One subsystem of 386894.6 (emmamglass/ProbioticsAndWomensHealth), a genome-scale metabolic model of Streptococcus iniae 9117: 4 reactions and 5 genes.
The model file names no subsystems; reactions are grouped by the subsystem or pathway that their identifiers have in BiGG, VMH, KEGG or MetaCyc, so a group may be only a fragment of its pathway.
The model names genes by KEGG entries, such as abut:Ami103574_14870. These are probably homologs, not this organism's own genes.

1. ethylnitronate:oxygen 2-oxidoreductase (nitrite-forming), EC 1.13.12.16
   Ethylnitronate + O2 + H+ + FMNH2 ⇌ H2O + FMN + Acetaldehyde + Nitrite  (cytosol)
   Genes: abut:Ami103574_14870

2. ammonium-hydroxide:NADP+ oxidoreductase, EC 1.7.1.4
   3 NADH + Nitrite + 4 H+ → NH4OH + H2O + 3 NAD  (cytosol)
   Genes: gfe:Gferi_05250

3. Ammonia:ferredoxin oxidoreductase, EC 1.7.7.1
   2 H2O + NH3 + 6 Oxidizedferredoxin ⇌ 7 H+ + Nitrite + 6 Reducedferredoxin  (cytosol)

4. ATP:carbamate phosphotransferase, EC 2.7.2.2
   Carbamate + ATP ⇌ ADP + Carbamoylphosphate  (cytosol)
   Genes: sik:K710_1922 or haxi:HAALTHF_04080n or sik:K710_0540

Subsystem: Nitrogen metabolism